Nicotinate and nicotinamide metabolism in an organism or community that the file does not name
Subsystem of SRR9206015.asm1 (Gibbons-Lab/2021_microbiome_course_data), a genome-scale metabolic model of an organism or community that the file does not name. It holds 3 reactions and 3 genes.
The model file names no subsystems; reactions are grouped by the subsystem or pathway that their identifiers have in BiGG, VMH, KEGG or MetaCyc, so a group may be only a fragment of its pathway.

1. L-aspartate oxidase (ASPO2), EC 1.4.1.21
   L-Aspartate + NAD+ → 2 H+ + Iminoaspartate + NADH  (cytosol)
   Genes: k141_2250_5 or k141_2411_52

2. L-aspartate oxidase (ASPO2y), EC 1.4.1.21
   L-Aspartate + NADP+ → 2 H+ + Iminoaspartate + NADPH  (cytosol)
   Genes: k141_2250_5 or k141_2411_52

3. NAPRTase (rev) (NAPRT), EC 2.4.2.11
   H+ + Nicotinate + 5-Phospho-alpha-D-ribose 1-diphosphate ⇌ Nicotinate D-ribonucleotide + Diphosphate  (cytosol)
   Genes: k141_2913_11

Genes: k141_2250_5, k141_2411_52, k141_2913_11